Biosynthesis of unsaturated fatty acids in Salinispora arenicola (strain CNS-205)
Subsystem of Path2Models BMID000000140763, a genome-scale metabolic model of Salinispora arenicola (strain CNS-205). It holds 14 reactions and 23 genes.
The model assigns no subsystems; reactions are grouped by the KEGG pathway of their KEGG reaction, so a group may be only a fragment of its pathway. Arrows are two-way because the pipeline did not curate directions.

1. Acyl-[acyl-carrier-protein],hydrogen-donor:oxygen oxidoreductase (MNXR59480_i), EC 1.14.19.2
   Oleoyl-[acyl-carrier protein] + 2 H2O + an oxidized electron acceptor <-> Octadecanoyl-[acyl-carrier protein] + AH2 + dioxygen  (intracellular)
   Genes: Sare_1811

2. R07765 (MNXR1839_i), EC 1.3.1.93
   H(+) + NADH(2-) + (2E)-Octadecenoyl-[acp] <-> Octadecanoyl-[acyl-carrier protein] + NAD(+)  (intracellular)
   Genes: Sare_3250

3. steroyl-CoA,hydrogen-donor:oxygen oxidoreductase (MNXR14994_i), EC 1.14.19.1
   2 H(+) + 2 ferrocytochrome b5 + stearoyl-CoA(4-) + dioxygen <-> 2 ferricytochrome b5 + 2 H2O + oleoyl-CoA(4-)  (intracellular)
   Genes: Sare_1811 or MetaCyc_GH66_1839_MONOMER or MetaCyc_GH66_2252_MONOMER or MetaCyc_GH66_4104_MONOMER

4. Oleoyl-CoA hydrolase (MNXR1991_i), EC 3.1.2.-, 3.1.2.2, 3.1.2.20
   H2O + oleoyl-CoA(4-) <-> H(+) + CoA + oleate  (intracellular)
   Genes: Sare_3384

5. R07762 (MNXR36453_i), EC 2.3.1.179, 2.3.1.199, 2.3.1.41
   CO(2) + 3-Oxostearoyl-[acp] + holo-[acyl-carrier protein] <-> carboxyacetyl-[acyl-carrier protein] + palmitoyl-[acyl-carrier protein]  (intracellular)
   Genes: Sare_2674 or Sare_3623

6. R07763 (MNXR192_i), EC 1.1.1.100
   H(+) + 3-Oxostearoyl-[acp] + NADPH <-> 3-Hydroxyoctadecanoyl-[acp] + NADP(+)  (intracellular)
   Genes: Sare_0147 or Sare_0295 or Sare_0445 or Sare_0671 or Sare_1066 or Sare_1306 or Sare_2813 or Sare_2959 or Sare_3251 or Sare_3297 or Sare_4049

7. R07759 (MNXR60504_i), EC 1.1.1.-, 1.1.1.211, 1.1.1.330
   H(+) + 3-oxooctadecanoyl-CoA(4-) + NADPH <-> 3-hydroxyoctadecanoyl-CoA(4-) + NADP(+)  (intracellular)
   Genes: Sare_0147 or Sare_0295 or Sare_0445 or Sare_0671 or Sare_1066 or Sare_1306 or Sare_2813 or Sare_2959 or Sare_3251 or Sare_3297 or Sare_4049

8. R07760 (MNXR55317_i), EC 4.2.1.-, 4.2.1.134, 4.2.1.17, 4.2.1.74
   H2O + trans-2-octadecenoyl-CoA(4-) <-> 3-hydroxyoctadecanoyl-CoA(4-)  (intracellular)

9. R07761 (MNXR60505_i), EC 1.3.1.-, 1.3.1.38
   H(+) + NADPH + trans-2-octadecenoyl-CoA(4-) <-> stearoyl-CoA(4-) + NADP(+)  (intracellular)

10. Stearoyl-CoA hydrolase (MNXR1990_i), EC 3.1.2.2, 3.1.2.20
   H2O + stearoyl-CoA(4-) <-> H(+) + CoA + stearate  (intracellular)
   Genes: Sare_3384

11. Palmitoyl-CoA hydrolase (MNXR1988_i), EC 3.1.2.2, 3.1.2.22
   H2O + palmitoyl-CoA <-> H(+) + palmitate + CoA  (intracellular)
   Genes: Sare_3384 or Sare_1040 or Sare_2221 or Sare_3509

12. R08182 (MNXR60684_i), EC 3.1.2.2
   H(+) + CoA + all-cis-icosa-8,11,14-trienoate <-> dihomo γ-linolenoyl-CoA + H2O  (intracellular)
   Genes: MetaCyc_GH66_3421_MONOMER

13. Icosanoyl-CoA hydrolase (MNXR17903_i), EC 3.1.2.2
   H(+) + CoA + arachidate <-> icosanoyl-CoA(4-) + H2O  (intracellular)
   Genes: MetaCyc_GH66_3421_MONOMER

14. R08179 (MNXR60682_i), EC 3.1.2.2
   H(+) + CoA + all-cis-5,8,11,14,17-icosapentaenoate <-> eicosapentaenoyl-CoA + H2O  (intracellular)
   Genes: MetaCyc_GH66_3421_MONOMER

Genes: Sare_1811, Sare_3250, Sare_2674, Sare_3623, Sare_0147, Sare_0295, Sare_0445, Sare_0671, Sare_1066, Sare_1306, Sare_2813, Sare_2959, Sare_3251, Sare_3297, Sare_4049, Sare_3384, Sare_1040, Sare_2221, Sare_3509, MetaCyc_GH66_1839_MONOMER, MetaCyc_GH66_2252_MONOMER, MetaCyc_GH66_4104_MONOMER, MetaCyc_GH66_3421_MONOMER